One subsystem of HepG2_ecModel_protConstrained (SysBioChalmers/EnzymeConstrained_humanModels), a genome-scale metabolic model of an organism or community that the file does not name: 15144 reactions and 1271 genes (part 66 of 68).
The model file names no subsystems; reactions are grouped by the subsystem or pathway that their identifiers have in BiGG, VMH, KEGG or MetaCyc, so a group may be only a fragment of its pathway.

reaction | equation | compartment | EC | gene rule | PMID
(No2) | 0.0030259 prot_Q53EU6 [extracellular] + pmet_HMR_0537 [cytosol] → 1-acylglycerol-3P-arach [cytosol] + CoA [cytosol] | several | - | - | -
(No2) | 0.0030259 prot_Q53EU6 [extracellular] + pmet_HMR_0538 [cytosol] → 1-acylglycerol-3P-7,10,13,16-docosa [cytosol] + CoA [cytosol] | several | - | - | -
(No2) | 0.0030259 prot_Q53EU6 [extracellular] + pmet_HMR_0539 [cytosol] → 1-acylglycerol-3P-9,12,15,18-tetraco [cytosol] + CoA [cytosol] | several | - | - | -
(No2) | 0.0030259 prot_Q53EU6 [extracellular] + pmet_HMR_0540 [cytosol] → 1-acylglycerol-3P-6,9,12,15,18-tetraco [cytosol] + CoA [cytosol] | several | - | - | -
(No2) | 0.0030259 prot_Q53EU6 [extracellular] + pmet_HMR_0541 [cytosol] → 1-acylglycerol-3P-4,7,10,13,16-docosa [cytosol] + CoA [cytosol] | several | - | - | -
(No2) | 0.0030259 prot_Q53EU6 [extracellular] + pmet_HMR_0542 [cytosol] → 1-acylglycerol-3P-11,14-eicosa [cytosol] + CoA [cytosol] | several | - | - | -
(No2) | 0.0030259 prot_Q53EU6 [extracellular] + pmet_HMR_0543 [cytosol] → 1-acylglycerol-3P-13,16-docosa [cytosol] + CoA [cytosol] | several | - | - | -
(No2) | 0.0030259 prot_Q53EU6 [extracellular] + pmet_HMR_0544 [cytosol] → 1-acylglycerol-3P-10,13,16-docosa [cytosol] + CoA [cytosol] | several | - | - | -
(No2) | 0.0030259 prot_Q53EU6 [extracellular] + pmet_HMR_0579 [mitochondria] → 1-acylglycerol-3P-CL pool [mitochondria] + CoA [mitochondria] | several | - | - | -
(No1) | NAD+ [cytosol] + prostaglandin F2alpha [cytosol] + 1.52877e-07 prot_P42330 [extracellular] → H+ [cytosol] + NADH [cytosol] + prostaglandin H2 [cytosol] | several | - | AKR1C3 | -
(No1) | NADP+ [cytosol] + prostaglandin F2alpha [cytosol] + 1.10668e-06 prot_P42330 [extracellular] → H+ [cytosol] + NADPH [cytosol] + prostaglandin H2 [cytosol] | several | - | AKR1C3 | -
(No1) | H+ [cytosol] + NADPH [cytosol] + prostaglandin D2 [cytosol] + 0.0036075 prot_P42330 [extracellular] → NADP+ [cytosol] + prostaglandin F2alpha [cytosol] | several | - | AKR1C3 | -
(reversible) (No1) | NADP+ [cytosol] + prostaglandin F2alpha [cytosol] + 1.10668e-06 prot_P42330 [extracellular] → H+ [cytosol] + NADPH [cytosol] + prostaglandin D2 [cytosol] | several | - | AKR1C3 | -
(No2) | 2.00321e-07 prot_Q8WVB3 [extracellular] + pmet_HMR_7427 [lysosome] → (alpha-D-mannosyl)2-beta-D-mannosyl-N-acetylglucosamine [lysosome] + N-acetylglucosamine [lysosome] | several | - | - | -
(No2) | 2.00321e-07 prot_Q8WVB3 [extracellular] + pmet_HMR_7459 [lysosome] → keratan sulfate II (core 2-linked), degradation product 5 [lysosome] + N-acetylglucosamine [lysosome] + sulfate [lysosome] | several | - | - | -
(No2) | 2.00321e-07 prot_Q8WVB3 [extracellular] + pmet_HMR_7460 [lysosome] → keratan sulfate II (core 2-linked), degradation product 5 [lysosome] + N-acetylglucosamine [lysosome] | several | - | - | -
(No2) | 2.00321e-07 prot_Q8WVB3 [extracellular] + pmet_HMR_7462 [lysosome] → keratan sulfate II (core 2-linked), degradation product 8 [lysosome] + N-acetylglucosamine [lysosome] + sulfate [lysosome] | several | - | - | -
(No2) | 2.00321e-07 prot_Q8WVB3 [extracellular] + pmet_HMR_7464 [lysosome] → keratan sulfate II (core 2-linked), degradation product 8 [lysosome] + N-acetylglucosamine [lysosome] | several | - | - | -
(No2) | 2.00321e-07 prot_Q8WVB3 [extracellular] + pmet_HMR_7466 [lysosome] → F1alpha [lysosome] + N-acetylglucosamine [lysosome] | several | - | - | -
(No2) | 2.00321e-07 prot_Q8WVB3 [extracellular] + pmet_HMR_7488 [lysosome] → keratan sulfate II (core 2-linked), degradation product 5 [lysosome] + 2 N-acetylglucosamine [lysosome] + sulfate [lysosome] | several | - | - | -
(No2) | 2.00321e-07 prot_Q8WVB3 [extracellular] + pmet_HMR_7489 [lysosome] → keratan sulfate II (core 2-linked), degradation product 5 [lysosome] + 2 N-acetylglucosamine [lysosome] | several | - | - | -
(No2) | 8.41751e-07 prot_P49753 [extracellular] + pmet_HMR_1718 [cytosol] → chenodiol [cytosol] + CoA [cytosol] | several | - | - | -
(No1) | 5beta-cholestane-3alpha,7alpha,12alpha,27-tetraol [mitochondria] + H+ [mitochondria] + NADPH [mitochondria] + O2 [mitochondria] + 0.00380518 prot_Q02318 [extracellular] → 5beta-cholestane-3alpha,7alpha,12alpha,27,27-pentaol [mitochondria] + H2O [mitochondria] + NADP+ [mitochondria] | several | - | CYP27A1 | -
(reversible) (No1) | 5beta-cholestane-3alpha,7alpha,12alpha,27,27-pentaol [mitochondria] + 0.00380518 prot_Q02318 [extracellular] → 3alpha,7alpha,12alpha-trihydroxy-5beta-cholestan-27-al [mitochondria] + H2O [mitochondria] | several | - | CYP27A1 | -
(No1) | 3alpha,7alpha,12alpha-trihydroxy-5beta-cholestan-27-al [mitochondria] + H+ [mitochondria] + NADH [mitochondria] + 0.00380518 prot_Q02318 [extracellular] → 5beta-cholestane-3alpha,7alpha,12alpha,27-tetraol [mitochondria] + NAD+ [mitochondria] | several | - | CYP27A1 | -
(reversible) (No1) | 5beta-cholestane-3alpha,7alpha,12alpha,27-tetraol [mitochondria] + NAD+ [mitochondria] + 0.00380518 prot_Q02318 [extracellular] → 3alpha,7alpha,12alpha-trihydroxy-5beta-cholestan-27-al [mitochondria] + H+ [mitochondria] + NADH [mitochondria] | several | - | CYP27A1 | -
(No1) | 3alpha,7alpha,12alpha-trihydroxy-5beta-cholestan-27-al [mitochondria] + H2O [mitochondria] + 0.00380518 prot_Q02318 [extracellular] → 5beta-cholestane-3alpha,7alpha,12alpha,27,27-pentaol [mitochondria] | several | - | CYP27A1 | -
(No2) | 8.41751e-07 prot_P49753 [extracellular] + pmet_HMR_3799 [mitochondria] → CoA [mitochondria] + propanoate [mitochondria] | several | - | - | -
(No1) | ATP [nucleus] + nicotinate ribonucleotide [nucleus] + 5.15358e-06 prot_Q9HAN9 [extracellular] → deamido-NAD [nucleus] + PPi [nucleus] | several | - | NMNAT1 | -
(No1) | ATP [nucleus] + deamido-NAD [nucleus] + NH3 [nucleus] + 9.57854e-05 prot_Q6IA69 [extracellular] → AMP [nucleus] + NAD+ [nucleus] + PPi [nucleus] | several | - | NADSYN1 | -
(reversible) (No1) | deamido-NAD [nucleus] + PPi [nucleus] + 5.15358e-06 prot_Q9HAN9 [extracellular] → ATP [nucleus] + nicotinate ribonucleotide [nucleus] | several | - | NMNAT1 | -
(No7) | 3.10945e-08 prot_P19835 [extracellular] + pmet_HMR_6636 [cytosol] → fatty acid-retinol pool [cytosol] + retinol [cytosol] | several | - | - | -
(No1) | 2.17865e-05 prot_P10635 [extracellular] + pmet_HMR_6657 [cytosol] → 18-hydroxy-all-trans-retinoate [cytosol] + H2O [cytosol] + NADP+ [cytosol] | several | - | - | -
(No2) | 2.17865e-05 prot_P20815 [extracellular] + pmet_HMR_6657 [cytosol] → 18-hydroxy-all-trans-retinoate [cytosol] + H2O [cytosol] + NADP+ [cytosol] | several | - | - | -
(No5) | 2.17865e-05 prot_P24462 [extracellular] + pmet_HMR_6657 [cytosol] → 18-hydroxy-all-trans-retinoate [cytosol] + H2O [cytosol] + NADP+ [cytosol] | several | - | - | -
(No6) | 2.17865e-05 prot_Q96SQ9 [extracellular] + pmet_HMR_6657 [cytosol] → 18-hydroxy-all-trans-retinoate [cytosol] + H2O [cytosol] + NADP+ [cytosol] | several | - | - | -
(No1) | 2.17865e-05 prot_P10635 [extracellular] + pmet_HMR_6658 [endoplasmic reticulum] → 18-hydroxy-all-trans-retinoate [endoplasmic reticulum] + H2O [endoplasmic reticulum] + NADP+ [endoplasmic reticulum] | several | - | - | -
(No2) | 2.17865e-05 prot_P20815 [extracellular] + pmet_HMR_6658 [endoplasmic reticulum] → 18-hydroxy-all-trans-retinoate [endoplasmic reticulum] + H2O [endoplasmic reticulum] + NADP+ [endoplasmic reticulum] | several | - | - | -
(No5) | 2.17865e-05 prot_P24462 [extracellular] + pmet_HMR_6658 [endoplasmic reticulum] → 18-hydroxy-all-trans-retinoate [endoplasmic reticulum] + H2O [endoplasmic reticulum] + NADP+ [endoplasmic reticulum] | several | - | - | -
(No6) | 2.17865e-05 prot_Q96SQ9 [extracellular] + pmet_HMR_6658 [endoplasmic reticulum] → 18-hydroxy-all-trans-retinoate [endoplasmic reticulum] + H2O [endoplasmic reticulum] + NADP+ [endoplasmic reticulum] | several | - | - | -
(No7) | 8.41751e-07 prot_P49753 [extracellular] + pmet_HMR_6432 [mitochondria] → 11-carboxy-alpha-tocotrienol [mitochondria] + AMP [mitochondria] + H2O2 [mitochondria] + NADH [mitochondria] + PPi [mitochondria] + propanoyl-CoA [mitochondria] | several | - | - | -
(No8) | 8.41751e-07 prot_P49753 [extracellular] + pmet_HMR_6433 [mitochondria] → 9-carboxy-alpha-tocotrienol [mitochondria] + acetyl-CoA [mitochondria] + AMP [mitochondria] + H2O2 [mitochondria] + NADH [mitochondria] + PPi [mitochondria] | several | - | - | -
(No8) | 8.41751e-07 prot_P49753 [extracellular] + pmet_HMR_6435 [mitochondria] → 5-carboxy-alpha-chromanol [mitochondria] + acetyl-CoA [mitochondria] + AMP [mitochondria] + H2O2 [mitochondria] + NADH [mitochondria] + PPi [mitochondria] | several | - | - | -
(No7) | 8.41751e-07 prot_P49753 [extracellular] + pmet_HMR_6436 [mitochondria] → 3-carboxy-alpha-chromanol [mitochondria] + AMP [mitochondria] + H2O2 [mitochondria] + NADH [mitochondria] + PPi [mitochondria] + propanoyl-CoA [mitochondria] | several | - | - | -
(No8) | 8.41751e-07 prot_P49753 [extracellular] + pmet_HMR_6448 [mitochondria] → 9-carboxy-gamma-tocotrienol [mitochondria] + acetyl-CoA [mitochondria] + AMP [mitochondria] + H2O2 [mitochondria] + NADH [mitochondria] + PPi [mitochondria] | several | - | - | -
(No7) | 8.41751e-07 prot_P49753 [extracellular] + pmet_HMR_6450 [mitochondria] → 7-carboxy-gamma-tocotrienol [mitochondria] + AMP [mitochondria] + H2O2 [mitochondria] + NADH [mitochondria] + PPi [mitochondria] + propanoyl-CoA [mitochondria] | several | - | - | -
(No8) | 8.41751e-07 prot_P49753 [extracellular] + pmet_HMR_6451 [mitochondria] → 5-carboxy-gamma-chromanol [mitochondria] + acetyl-CoA [mitochondria] + AMP [mitochondria] + H2O2 [mitochondria] + NADH [mitochondria] + PPi [mitochondria] | several | - | - | -
(No7) | 8.41751e-07 prot_P49753 [extracellular] + pmet_HMR_6453 [mitochondria] → AMP [mitochondria] + gamma-carboxyethyl-hydroxychroman [mitochondria] + H2O2 [mitochondria] + NADH [mitochondria] + PPi [mitochondria] + propanoyl-CoA [mitochondria] | several | - | - | -
(No7) | 8.41751e-07 prot_P49753 [extracellular] + pmet_HMR_6471 [mitochondria] → 9-carboxy-gamma-chromanol [mitochondria] + acetyl-CoA [mitochondria] + AMP [mitochondria] + H2O2 [mitochondria] + NADH [mitochondria] + PPi [mitochondria] | several | - | - | -
(No7) | 8.41751e-07 prot_P49753 [extracellular] + pmet_HMR_6472 [mitochondria] → 7-carboxy-gamma-chromanol [mitochondria] + AMP [mitochondria] + H2O2 [mitochondria] + NADH [mitochondria] + PPi [mitochondria] + propanoyl-CoA [mitochondria] | several | - | - | -
(No7) | 8.41751e-07 prot_P49753 [extracellular] + pmet_HMR_6473 [mitochondria] → 5-carboxy-gamma-chromanol [mitochondria] + acetyl-CoA [mitochondria] + AMP [mitochondria] + H2O2 [mitochondria] + NADH [mitochondria] + PPi [mitochondria] | several | - | - | -
(No7) | 8.41751e-07 prot_P49753 [extracellular] + pmet_HMR_6484 [mitochondria] → 9-carboxy-alpha-chromanol [mitochondria] + acetyl-CoA [mitochondria] + AMP [mitochondria] + H2O2 [mitochondria] + NADH [mitochondria] + PPi [mitochondria] | several | - | - | -
(No7) | 8.41751e-07 prot_P49753 [extracellular] + pmet_HMR_6486 [mitochondria] → 7-carboxy-alpha-chromanol [mitochondria] + AMP [mitochondria] + H2O2 [mitochondria] + NADH [mitochondria] + PPi [mitochondria] + propanoyl-CoA [mitochondria] | several | - | - | -
(No1) | 2.17865e-05 prot_P20815 [extracellular] + pmet_HMR_6992 [cytosol] → benzo[a]pyrene-9,10-oxide [cytosol] + H2O [cytosol] + NADP+ [cytosol] | several | - | - | -
(No3) | 2.17865e-05 prot_P24462 [extracellular] + pmet_HMR_6992 [cytosol] → benzo[a]pyrene-9,10-oxide [cytosol] + H2O [cytosol] + NADP+ [cytosol] | several | - | - | -
(No1) | 2.17865e-05 prot_P20815 [extracellular] + pmet_HMR_6993 [cytosol] → benzo[a]pyrene-7,8-oxide [cytosol] + H2O [cytosol] + NADP+ [cytosol] | several | - | - | -
(No3) | 2.17865e-05 prot_P24462 [extracellular] + pmet_HMR_6993 [cytosol] → benzo[a]pyrene-7,8-oxide [cytosol] + H2O [cytosol] + NADP+ [cytosol] | several | - | - | -
(No1) | 2.17865e-05 prot_P20815 [extracellular] + pmet_HMR_6994 [cytosol] → benzo[a]pyrene-4,5-oxide [cytosol] + H2O [cytosol] + NADP+ [cytosol] | several | - | - | -
(No3) | 2.17865e-05 prot_P24462 [extracellular] + pmet_HMR_6994 [cytosol] → benzo[a]pyrene-4,5-oxide [cytosol] + H2O [cytosol] + NADP+ [cytosol] | several | - | - | -
(No1) | 2.17865e-05 prot_P20815 [extracellular] + pmet_HMR_6999 [cytosol] → benzo[a]pyrene-7,8-dihydrodiol-9,10-oxide [cytosol] + H2O [cytosol] + NADP+ [cytosol] | several | - | - | -
(No3) | 2.17865e-05 prot_P24462 [extracellular] + pmet_HMR_6999 [cytosol] → benzo[a]pyrene-7,8-dihydrodiol-9,10-oxide [cytosol] + H2O [cytosol] + NADP+ [cytosol] | several | - | - | -
(No1) | 2.17865e-05 prot_P20815 [extracellular] + pmet_HMR_7000 [cytosol] → 9-hydroxybenzo[a]pyrene-4,5-oxide [cytosol] + H2O [cytosol] + NADP+ [cytosol] | several | - | - | -
(No3) | 2.17865e-05 prot_P24462 [extracellular] + pmet_HMR_7000 [cytosol] → 9-hydroxybenzo[a]pyrene-4,5-oxide [cytosol] + H2O [cytosol] + NADP+ [cytosol] | several | - | - | -
(No1) | 2.17865e-05 prot_P20815 [extracellular] + pmet_HMR_7001 [cytosol] → (1R,2S)-naphthalene 1,2-oxide [cytosol] + H2O [cytosol] + NADP+ [cytosol] | several | - | - | -
(No3) | 2.17865e-05 prot_P24462 [extracellular] + pmet_HMR_7001 [cytosol] → (1R,2S)-naphthalene 1,2-oxide [cytosol] + H2O [cytosol] + NADP+ [cytosol] | several | - | - | -
(No1) | 2.17865e-05 prot_P20815 [extracellular] + pmet_HMR_7002 [cytosol] → (1S,2R)-naphthalene 1,2-oxide [cytosol] + H2O [cytosol] + NADP+ [cytosol] | several | - | - | -
(No3) | 2.17865e-05 prot_P24462 [extracellular] + pmet_HMR_7002 [cytosol] → (1S,2R)-naphthalene 1,2-oxide [cytosol] + H2O [cytosol] + NADP+ [cytosol] | several | - | - | -
(No1) | 2.17865e-05 prot_P20815 [extracellular] + pmet_HMR_7017 [cytosol] → aflatoxin Q1 [cytosol] + H2O [cytosol] + NADP+ [cytosol] | several | - | - | -
(No3) | 2.17865e-05 prot_P24462 [extracellular] + pmet_HMR_7017 [cytosol] → aflatoxin Q1 [cytosol] + H2O [cytosol] + NADP+ [cytosol] | several | - | - | -
(No1) | 2.17865e-05 prot_P20815 [extracellular] + pmet_HMR_7019 [cytosol] → aflatoxin M1-8,9-epoxide [cytosol] + H2O [cytosol] + NADP+ [cytosol] | several | - | - | -
(No3) | 2.17865e-05 prot_P24462 [extracellular] + pmet_HMR_7019 [cytosol] → aflatoxin M1-8,9-epoxide [cytosol] + H2O [cytosol] + NADP+ [cytosol] | several | - | - | -
(No1) | 2.17865e-05 prot_P20815 [extracellular] + pmet_HMR_7021 [cytosol] → aflatoxin B1-exo-8,9-epoxide [cytosol] + H2O [cytosol] + NADP+ [cytosol] | several | - | - | -
(No3) | 2.17865e-05 prot_P24462 [extracellular] + pmet_HMR_7021 [cytosol] → aflatoxin B1-exo-8,9-epoxide [cytosol] + H2O [cytosol] + NADP+ [cytosol] | several | - | - | -
(No1) | 2.17865e-05 prot_P20815 [extracellular] + pmet_HMR_7030 [cytosol] → H2O [cytosol] + NADP+ [cytosol] + TAG epoxide [cytosol] | several | - | - | -
(No3) | 2.17865e-05 prot_P24462 [extracellular] + pmet_HMR_7030 [cytosol] → H2O [cytosol] + NADP+ [cytosol] + TAG epoxide [cytosol] | several | - | - | -
(No1) | 2.17865e-05 prot_P20815 [extracellular] + pmet_HMR_7033 [cytosol] → chloral [cytosol] + H2O [cytosol] + NADP+ [cytosol] | several | - | - | -
(No3) | 2.17865e-05 prot_P24462 [extracellular] + pmet_HMR_7033 [cytosol] → chloral [cytosol] + H2O [cytosol] + NADP+ [cytosol] | several | - | - | -
(No1) | 4.3573e-05 prot_P20815 [extracellular] + pmet_HMR_7036 [cytosol] → 3 H2O [cytosol] + 2 NADP+ [cytosol] + trichloroacetate [cytosol] | several | - | - | -
(No3) | 4.3573e-05 prot_P24462 [extracellular] + pmet_HMR_7036 [cytosol] → 3 H2O [cytosol] + 2 NADP+ [cytosol] + trichloroacetate [cytosol] | several | - | - | -
(No1) | 2.17865e-05 prot_P20815 [extracellular] + pmet_HMR_7040 [cytosol] → bromobenzene-3,4-oxide [cytosol] + H2O [cytosol] + NADP+ [cytosol] | several | - | - | -
(No3) | 2.17865e-05 prot_P24462 [extracellular] + pmet_HMR_7040 [cytosol] → bromobenzene-3,4-oxide [cytosol] + H2O [cytosol] + NADP+ [cytosol] | several | - | - | -
(No1) | 2.17865e-05 prot_P20815 [extracellular] + pmet_HMR_7048 [cytosol] → bromobenzene-2,3-oxide [cytosol] + H2O [cytosol] + NADP+ [cytosol] | several | - | - | -
(No3) | 2.17865e-05 prot_P24462 [extracellular] + pmet_HMR_7048 [cytosol] → bromobenzene-2,3-oxide [cytosol] + H2O [cytosol] + NADP+ [cytosol] | several | - | - | -
(No1) | 2.17865e-05 prot_P20815 [extracellular] + pmet_HMR_7053 [cytosol] → 7-hydroxymethyl-12-methylbenz[a]anthracene [cytosol] + H2O [cytosol] + NADP+ [cytosol] | several | - | - | -
(No3) | 2.17865e-05 prot_P24462 [extracellular] + pmet_HMR_7053 [cytosol] → 7-hydroxymethyl-12-methylbenz[a]anthracene [cytosol] + H2O [cytosol] + NADP+ [cytosol] | several | - | - | -
(No1) | 2.17865e-05 prot_P20815 [extracellular] + pmet_HMR_7054 [cytosol] → 7,12-dimethylbenz[a]anthracene 5,6-oxide [cytosol] + H2O [cytosol] + NADP+ [cytosol] | several | - | - | -
(No3) | 2.17865e-05 prot_P24462 [extracellular] + pmet_HMR_7054 [cytosol] → 7,12-dimethylbenz[a]anthracene 5,6-oxide [cytosol] + H2O [cytosol] + NADP+ [cytosol] | several | - | - | -
(No1) | 2.17865e-05 prot_P20815 [extracellular] + pmet_HMR_7056 [cytosol] → (1aalpha,2beta,3alpha,11calpha)-1a,2,3,11c-tetrahydro-6,11-dimethylbenzo[6,7]phenanthro[3,4-b]oxirene-2,3-diol [cytosol] + H2O [cytosol] + NADP+ [cytosol] | several | - | - | -
(No3) | 2.17865e-05 prot_P24462 [extracellular] + pmet_HMR_7056 [cytosol] → (1aalpha,2beta,3alpha,11calpha)-1a,2,3,11c-tetrahydro-6,11-dimethylbenzo[6,7]phenanthro[3,4-b]oxirene-2,3-diol [cytosol] + H2O [cytosol] + NADP+ [cytosol] | several | - | - | -
(No1) | 2.17865e-05 prot_P20815 [extracellular] + pmet_HMR_7060 [cytosol] → 4-[(hydroxymethyl)nitrosoamino]-1-(3-pyridinyl)-1-butanone [cytosol] + H2O [cytosol] + NADP+ [cytosol] | several | - | - | -
(No3) | 2.17865e-05 prot_P24462 [extracellular] + pmet_HMR_7060 [cytosol] → 4-[(hydroxymethyl)nitrosoamino]-1-(3-pyridinyl)-1-butanone [cytosol] + H2O [cytosol] + NADP+ [cytosol] | several | - | - | -
(No1) | 4-(n-nitrosomethylamino)-1-(3-pyridyl)-1-butanone [cytosol] + H+ [cytosol] + NADPH [cytosol] + O2 [cytosol] + 2.17865e-05 prot_P10635 [extracellular] → 4-hydroxy-4-(methylnitrosoamino)-1-(3-pyridinyl)-1-butanone [cytosol] + H2O [cytosol] + NADP+ [cytosol] | several | - | CYP2D6 | -
(No1) | 2.17865e-05 prot_P20815 [extracellular] + pmet_HMR_7078 [cytosol] → 1-nitronaphthalene-5,6-oxide [cytosol] + H2O [cytosol] + NADP+ [cytosol] | several | - | - | -
(No3) | 2.17865e-05 prot_P24462 [extracellular] + pmet_HMR_7078 [cytosol] → 1-nitronaphthalene-5,6-oxide [cytosol] + H2O [cytosol] + NADP+ [cytosol] | several | - | - | -
(No1) | 2.17865e-05 prot_P20815 [extracellular] + pmet_HMR_7082 [cytosol] → 1-nitronaphthalene-7,8-oxide [cytosol] + H2O [cytosol] + NADP+ [cytosol] | several | - | - | -
(No3) | 2.17865e-05 prot_P24462 [extracellular] + pmet_HMR_7082 [cytosol] → 1-nitronaphthalene-7,8-oxide [cytosol] + H2O [cytosol] + NADP+ [cytosol] | several | - | - | -
(No1) | 2.17865e-05 prot_P20815 [extracellular] + pmet_HMR_7088 [cytosol] → 2,2-dichloroacetaldehyde [cytosol] + H2O [cytosol] + NADP+ [cytosol] | several | - | - | -
(No3) | 2.17865e-05 prot_P24462 [extracellular] + pmet_HMR_7088 [cytosol] → 2,2-dichloroacetaldehyde [cytosol] + H2O [cytosol] + NADP+ [cytosol] | several | - | - | -
(No1) | H+ [cytosol] + H2O [cytosol] + hypochlorite [cytosol] + 1.32749e-08 prot_P30041 [extracellular] → chloride [cytosol] + H2O2 [cytosol] | several | - | PRDX6 | -
(reversible) (No1) | chloride [cytosol] + H2O2 [cytosol] + 2.90259e-07 prot_P30041 [extracellular] → H+ [cytosol] + H2O [cytosol] + hypochlorite [cytosol] | several | - | PRDX6 | -
(No1) | H+ [cytosol] + hypochlorite [cytosol] + nitrite [cytosol] + 1.32749e-08 prot_P30041 [extracellular] → H2O [cytosol] + nitryl-chloride [cytosol] | several | - | PRDX6 | -
(reversible) (No1) | H2O [cytosol] + nitryl-chloride [cytosol] + 1.32749e-08 prot_P30041 [extracellular] → H+ [cytosol] + hypochlorite [cytosol] + nitrite [cytosol] | several | - | PRDX6 | -
(No2) | 4.62963e-05 prot_Q6PCB7 [extracellular] + pmet_HMR_0292 [extracellular] → cis-gondoic acid [cytosol] | several | - | - | -
(No2) | 4.62963e-05 prot_Q6PCB7 [extracellular] + pmet_HMR_0296 [extracellular] → 9-eicosenoic acid [cytosol] | several | - | - | -
(No2) | 4.62963e-05 prot_Q6PCB7 [extracellular] + pmet_HMR_0300 [extracellular] → 8,11-eicosadienoic acid [cytosol] | several | - | - | -
(No2) | 4.62963e-05 prot_Q6PCB7 [extracellular] + pmet_HMR_0304 [extracellular] → mead acid [cytosol] | several | - | - | -
(No2) | 4.62963e-05 prot_Q6PCB7 [extracellular] + pmet_HMR_0308 [extracellular] → henicosanoic acid [cytosol] | several | - | - | -
(No2) | 4.62963e-05 prot_Q6PCB7 [extracellular] + pmet_HMR_0312 [extracellular] → behenic acid [cytosol] | several | - | - | -
(No2) | 4.62963e-05 prot_Q6PCB7 [extracellular] + pmet_HMR_0318 [extracellular] → cis-erucic acid [cytosol] | several | - | - | -
(No2) | 4.62963e-05 prot_Q6PCB7 [extracellular] + pmet_HMR_0322 [extracellular] → cis-cetoleic acid [cytosol] | several | - | - | -
(No2) | 4.62963e-05 prot_Q6PCB7 [extracellular] + pmet_HMR_0326 [extracellular] → tricosanoic acid [cytosol] | several | - | - | -
(No2) | 4.62963e-05 prot_Q6PCB7 [extracellular] + pmet_HMR_0330 [extracellular] → lignocerate [cytosol] | several | - | - | -
(No2) | 4.62963e-05 prot_Q6PCB7 [extracellular] + pmet_HMR_0336 [extracellular] → nervonic acid [cytosol] | several | - | - | -
(No2) | 4.62963e-05 prot_Q6PCB7 [extracellular] + pmet_HMR_0340 [extracellular] → cerotic acid [cytosol] | several | - | - | -
(No2) | 4.62963e-05 prot_Q6PCB7 [extracellular] + pmet_HMR_0344 [extracellular] → ximenic acid [cytosol] | several | - | - | -
(No2) | 4.62963e-05 prot_Q6PCB7 [extracellular] + pmet_HMR_0348 [extracellular] → linolenate [cytosol] | several | - | - | -
(No2) | 4.62963e-05 prot_Q6PCB7 [extracellular] + pmet_HMR_0352 [extracellular] → stearidonic acid [cytosol] | several | - | - | -
(No2) | 4.62963e-05 prot_Q6PCB7 [extracellular] + pmet_HMR_0356 [extracellular] → omega-3-arachidonic acid [cytosol] | several | - | - | -
(No2) | 4.62963e-05 prot_Q6PCB7 [extracellular] + pmet_HMR_0360 [extracellular] → EPA [cytosol] | several | - | - | -
(No2) | 4.62963e-05 prot_Q6PCB7 [extracellular] + pmet_HMR_0364 [extracellular] → DPA [cytosol] | several | - | - | -
(No2) | 4.62963e-05 prot_Q6PCB7 [extracellular] + pmet_HMR_0368 [extracellular] → (9Z,12Z,15Z,18Z,21Z)-TPA [cytosol] | several | - | - | -
(No3) | 4.62963e-05 prot_P16671 [extracellular] + pmet_HMR_0368 [extracellular] → (9Z,12Z,15Z,18Z,21Z)-TPA [cytosol] | several | - | - | -
(No1) | 4.62963e-05 prot_P05413 [extracellular] + pmet_HMR_0372 [extracellular] → (6Z,9Z,12Z,15Z,18Z,21Z)-THA [cytosol] | several | - | - | -
(No2) | 4.62963e-05 prot_Q6PCB7 [extracellular] + pmet_HMR_0372 [extracellular] → (6Z,9Z,12Z,15Z,18Z,21Z)-THA [cytosol] | several | - | - | -
(No3) | 4.62963e-05 prot_P16671 [extracellular] + pmet_HMR_0372 [extracellular] → (6Z,9Z,12Z,15Z,18Z,21Z)-THA [cytosol] | several | - | - | -
(No8) | 4.62963e-05 prot_P15090 [extracellular] + pmet_HMR_0372 [extracellular] → (6Z,9Z,12Z,15Z,18Z,21Z)-THA [cytosol] | several | - | - | -
(No1) | 4.62963e-05 prot_P05413 [extracellular] + pmet_HMR_0376 [extracellular] → DHA [cytosol] | several | - | - | -
(No2) | 4.62963e-05 prot_Q6PCB7 [extracellular] + pmet_HMR_0376 [extracellular] → DHA [cytosol] | several | - | - | -
(No3) | 4.62963e-05 prot_P16671 [extracellular] + pmet_HMR_0376 [extracellular] → DHA [cytosol] | several | - | - | -
(No8) | 4.62963e-05 prot_P15090 [extracellular] + pmet_HMR_0376 [extracellular] → DHA [cytosol] | several | - | - | -
(No1) | 4.62963e-05 prot_P05413 [extracellular] + pmet_HMR_0380 [extracellular] → (11Z,14Z,17Z)-eicosatrienoic acid [cytosol] | several | - | - | -
(No2) | 4.62963e-05 prot_Q6PCB7 [extracellular] + pmet_HMR_0380 [extracellular] → (11Z,14Z,17Z)-eicosatrienoic acid [cytosol] | several | - | - | -
(No3) | 4.62963e-05 prot_P16671 [extracellular] + pmet_HMR_0380 [extracellular] → (11Z,14Z,17Z)-eicosatrienoic acid [cytosol] | several | - | - | -
(No8) | 4.62963e-05 prot_P15090 [extracellular] + pmet_HMR_0380 [extracellular] → (11Z,14Z,17Z)-eicosatrienoic acid [cytosol] | several | - | - | -
(No1) | 4.62963e-05 prot_P05413 [extracellular] + pmet_HMR_0384 [extracellular] → 13,16,19-docosatrienoic acid [cytosol] | several | - | - | -
(No2) | 4.62963e-05 prot_Q6PCB7 [extracellular] + pmet_HMR_0384 [extracellular] → 13,16,19-docosatrienoic acid [cytosol] | several | - | - | -
(No3) | 4.62963e-05 prot_P16671 [extracellular] + pmet_HMR_0384 [extracellular] → 13,16,19-docosatrienoic acid [cytosol] | several | - | - | -
(No8) | 4.62963e-05 prot_P15090 [extracellular] + pmet_HMR_0384 [extracellular] → 13,16,19-docosatrienoic acid [cytosol] | several | - | - | -
(No1) | 4.62963e-05 prot_P05413 [extracellular] + pmet_HMR_0388 [extracellular] → 10,13,16,19-docosatetraenoic acid [cytosol] | several | - | - | -
(No2) | 4.62963e-05 prot_Q6PCB7 [extracellular] + pmet_HMR_0388 [extracellular] → 10,13,16,19-docosatetraenoic acid [cytosol] | several | - | - | -
(No3) | 4.62963e-05 prot_P16671 [extracellular] + pmet_HMR_0388 [extracellular] → 10,13,16,19-docosatetraenoic acid [cytosol] | several | - | - | -
(No8) | 4.62963e-05 prot_P15090 [extracellular] + pmet_HMR_0388 [extracellular] → 10,13,16,19-docosatetraenoic acid [cytosol] | several | - | - | -
(No1) | 4.62963e-05 prot_P05413 [extracellular] + pmet_HMR_0392 [extracellular] → 12,15,18,21-tetracosatetraenoic acid [cytosol] | several | - | - | -
(No2) | 4.62963e-05 prot_Q6PCB7 [extracellular] + pmet_HMR_0392 [extracellular] → 12,15,18,21-tetracosatetraenoic acid [cytosol] | several | - | - | -
(No3) | 4.62963e-05 prot_P16671 [extracellular] + pmet_HMR_0392 [extracellular] → 12,15,18,21-tetracosatetraenoic acid [cytosol] | several | - | - | -
(No8) | 4.62963e-05 prot_P15090 [extracellular] + pmet_HMR_0392 [extracellular] → 12,15,18,21-tetracosatetraenoic acid [cytosol] | several | - | - | -
(No1) | 4.62963e-05 prot_P05413 [extracellular] + pmet_HMR_0396 [extracellular] → linoleate [cytosol] | several | - | - | -
(No2) | 4.62963e-05 prot_Q6PCB7 [extracellular] + pmet_HMR_0396 [extracellular] → linoleate [cytosol] | several | - | - | -
(No3) | 4.62963e-05 prot_P16671 [extracellular] + pmet_HMR_0396 [extracellular] → linoleate [cytosol] | several | - | - | -
(No8) | 4.62963e-05 prot_P15090 [extracellular] + pmet_HMR_0396 [extracellular] → linoleate [cytosol] | several | - | - | -
(No1) | 4.62963e-05 prot_P05413 [extracellular] + pmet_HMR_0400 [extracellular] → gamma-linolenate [cytosol] | several | - | - | -
(No2) | 4.62963e-05 prot_Q6PCB7 [extracellular] + pmet_HMR_0400 [extracellular] → gamma-linolenate [cytosol] | several | - | - | -
(No3) | 4.62963e-05 prot_P16671 [extracellular] + pmet_HMR_0400 [extracellular] → gamma-linolenate [cytosol] | several | - | - | -
(No8) | 4.62963e-05 prot_P15090 [extracellular] + pmet_HMR_0400 [extracellular] → gamma-linolenate [cytosol] | several | - | - | -
(No1) | 4.62963e-05 prot_P05413 [extracellular] + pmet_HMR_0404 [extracellular] → dihomo-gamma-linolenate [cytosol] | several | - | - | -
(No2) | 4.62963e-05 prot_Q6PCB7 [extracellular] + pmet_HMR_0404 [extracellular] → dihomo-gamma-linolenate [cytosol] | several | - | - | -
(No3) | 4.62963e-05 prot_P16671 [extracellular] + pmet_HMR_0404 [extracellular] → dihomo-gamma-linolenate [cytosol] | several | - | - | -
(No8) | 4.62963e-05 prot_P15090 [extracellular] + pmet_HMR_0404 [extracellular] → dihomo-gamma-linolenate [cytosol] | several | - | - | -
(No1) | 4.62963e-05 prot_P05413 [extracellular] + pmet_HMR_0408 [extracellular] → arachidonate [cytosol] | several | - | - | -
(No2) | 4.62963e-05 prot_Q6PCB7 [extracellular] + pmet_HMR_0408 [extracellular] → arachidonate [cytosol] | several | - | - | -
(No3) | 4.62963e-05 prot_P16671 [extracellular] + pmet_HMR_0408 [extracellular] → arachidonate [cytosol] | several | - | - | -
(No8) | 4.62963e-05 prot_P15090 [extracellular] + pmet_HMR_0408 [extracellular] → arachidonate [cytosol] | several | - | - | -
(No1) | 4.62963e-05 prot_P05413 [extracellular] + pmet_HMR_0412 [extracellular] → adrenic acid [cytosol] | several | - | - | -
(No2) | 4.62963e-05 prot_Q6PCB7 [extracellular] + pmet_HMR_0412 [extracellular] → adrenic acid [cytosol] | several | - | - | -
(No3) | 4.62963e-05 prot_P16671 [extracellular] + pmet_HMR_0412 [extracellular] → adrenic acid [cytosol] | several | - | - | -
(No8) | 4.62963e-05 prot_P15090 [extracellular] + pmet_HMR_0412 [extracellular] → adrenic acid [cytosol] | several | - | - | -
(No1) | 4.62963e-05 prot_P05413 [extracellular] + pmet_HMR_0416 [extracellular] → (9Z,12Z,15Z,18Z)-TTA [cytosol] | several | - | - | -
(No2) | 4.62963e-05 prot_Q6PCB7 [extracellular] + pmet_HMR_0416 [extracellular] → (9Z,12Z,15Z,18Z)-TTA [cytosol] | several | - | - | -
(No3) | 4.62963e-05 prot_P16671 [extracellular] + pmet_HMR_0416 [extracellular] → (9Z,12Z,15Z,18Z)-TTA [cytosol] | several | - | - | -
(No8) | 4.62963e-05 prot_P15090 [extracellular] + pmet_HMR_0416 [extracellular] → (9Z,12Z,15Z,18Z)-TTA [cytosol] | several | - | - | -
(No1) | 4.62963e-05 prot_P05413 [extracellular] + pmet_HMR_0420 [extracellular] → (6Z,9Z,12Z,15Z,18Z)-TPA [cytosol] | several | - | - | -
(No2) | 4.62963e-05 prot_Q6PCB7 [extracellular] + pmet_HMR_0420 [extracellular] → (6Z,9Z,12Z,15Z,18Z)-TPA [cytosol] | several | - | - | -
(No3) | 4.62963e-05 prot_P16671 [extracellular] + pmet_HMR_0420 [extracellular] → (6Z,9Z,12Z,15Z,18Z)-TPA [cytosol] | several | - | - | -
(No8) | 4.62963e-05 prot_P15090 [extracellular] + pmet_HMR_0420 [extracellular] → (6Z,9Z,12Z,15Z,18Z)-TPA [cytosol] | several | - | - | -
(No1) | 4.62963e-05 prot_P05413 [extracellular] + pmet_HMR_0424 [extracellular] → (4Z,7Z,10Z,13Z,16Z)-DPA [cytosol] | several | - | - | -
(No2) | 4.62963e-05 prot_Q6PCB7 [extracellular] + pmet_HMR_0424 [extracellular] → (4Z,7Z,10Z,13Z,16Z)-DPA [cytosol] | several | - | - | -
(No3) | 4.62963e-05 prot_P16671 [extracellular] + pmet_HMR_0424 [extracellular] → (4Z,7Z,10Z,13Z,16Z)-DPA [cytosol] | several | - | - | -
(No8) | 4.62963e-05 prot_P15090 [extracellular] + pmet_HMR_0424 [extracellular] → (4Z,7Z,10Z,13Z,16Z)-DPA [cytosol] | several | - | - | -
(No1) | 4.62963e-05 prot_P05413 [extracellular] + pmet_HMR_0428 [extracellular] → (11Z,14Z)-eicosadienoic acid [cytosol] | several | - | - | -
(No2) | 4.62963e-05 prot_Q6PCB7 [extracellular] + pmet_HMR_0428 [extracellular] → (11Z,14Z)-eicosadienoic acid [cytosol] | several | - | - | -
(No3) | 4.62963e-05 prot_P16671 [extracellular] + pmet_HMR_0428 [extracellular] → (11Z,14Z)-eicosadienoic acid [cytosol] | several | - | - | -
(No8) | 4.62963e-05 prot_P15090 [extracellular] + pmet_HMR_0428 [extracellular] → (11Z,14Z)-eicosadienoic acid [cytosol] | several | - | - | -
(No1) | 4.62963e-05 prot_P05413 [extracellular] + pmet_HMR_0432 [extracellular] → (13Z,16Z)-docosadienoic acid [cytosol] | several | - | - | -
(No2) | 4.62963e-05 prot_Q6PCB7 [extracellular] + pmet_HMR_0432 [extracellular] → (13Z,16Z)-docosadienoic acid [cytosol] | several | - | - | -
(No3) | 4.62963e-05 prot_P16671 [extracellular] + pmet_HMR_0432 [extracellular] → (13Z,16Z)-docosadienoic acid [cytosol] | several | - | - | -
(No8) | 4.62963e-05 prot_P15090 [extracellular] + pmet_HMR_0432 [extracellular] → (13Z,16Z)-docosadienoic acid [cytosol] | several | - | - | -
(No1) | 4.62963e-05 prot_P05413 [extracellular] + pmet_HMR_0436 [extracellular] → 10,13,16-docosatriynoic acid [cytosol] | several | - | - | -
(No2) | 4.62963e-05 prot_Q6PCB7 [extracellular] + pmet_HMR_0436 [extracellular] → 10,13,16-docosatriynoic acid [cytosol] | several | - | - | -
(No3) | 4.62963e-05 prot_P16671 [extracellular] + pmet_HMR_0436 [extracellular] → 10,13,16-docosatriynoic acid [cytosol] | several | - | - | -
(No8) | 4.62963e-05 prot_P15090 [extracellular] + pmet_HMR_0436 [extracellular] → 10,13,16-docosatriynoic acid [cytosol] | several | - | - | -
(No1) | 0.0106838 prot_Q6PCB7 [extracellular] + pmet_HMR_8939 [extracellular] → Na+ [cytosol] + palmitate [cytosol] | several | - | - | -
(No1) | 4.62963e-05 prot_Q6PCB7 [extracellular] + pmet_HMR_8940 [extracellular] → Na+ [cytosol] + oleate [cytosol] | several | - | - | -
(No1) | 0.00448029 prot_Q6PCB7 [extracellular] + pmet_HMR_8941 [extracellular] → Na+ [cytosol] + stearate [cytosol] | several | - | - | -
(No1) | 4.62963e-05 prot_Q6PCB7 [extracellular] + pmet_HMR_8942 [extracellular] → eicosanoate [cytosol] + Na+ [cytosol] | several | - | - | -
(No1) | 4.62963e-05 prot_Q6PCB7 [extracellular] + pmet_HMR_8943 [extracellular] → arachidonate [cytosol] + Na+ [cytosol] | several | - | - | -
(No1) | 4.62963e-05 prot_Q6PCB7 [extracellular] + pmet_HMR_8944 [extracellular] → adrenic acid [cytosol] + Na+ [cytosol] | several | - | - | -
(No1) | 4.62963e-05 prot_Q6PCB7 [extracellular] + pmet_HMR_8945 [extracellular] → DHA [cytosol] + Na+ [cytosol] | several | - | - | -
(No1) | 4.62963e-05 prot_Q6PCB7 [extracellular] + pmet_HMR_8946 [extracellular] → lignocerate [cytosol] + Na+ [cytosol] | several | - | - | -
(No1) | 4.62963e-05 prot_Q6PCB7 [extracellular] + pmet_HMR_8947 [extracellular] → Na+ [cytosol] + nervonic acid [cytosol] | several | - | - | -
(reversible) (No2) | 2.02758e-07 prot_Q9H4Y5 [extracellular] + pmet_HMR_6815_REV [cytosol] → 5-S-glutathionyl-aminochrome reduced [cytosol] | several | - | - | -
(reversible) (No7) | 2.02758e-07 prot_O14880 [extracellular] + pmet_HMR_6815_REV [cytosol] → 5-S-glutathionyl-aminochrome reduced [cytosol] | several | - | - | -
(reversible) (No14) | 2.02758e-07 prot_P09210 [extracellular] + pmet_HMR_6815_REV [cytosol] → 5-S-glutathionyl-aminochrome reduced [cytosol] | several | - | - | -
(reversible) (No5) | 0.00957854 prot_Q9UKU0 [extracellular] + pmet_HMR_0188_REV [cytosol] → AMP [cytosol] + lauroyl-CoA [cytosol] + PPi [cytosol] | several | - | - | -
(reversible) (No5) | 0.00957854 prot_Q9UKU0 [extracellular] + pmet_HMR_0192_REV [cytosol] → AMP [cytosol] + PPi [cytosol] + tridecanoyl-CoA [cytosol] | several | - | - | -
(reversible) (No5) | 0.00957854 prot_Q9UKU0 [extracellular] + pmet_HMR_0196_REV [cytosol] → AMP [cytosol] + myristoyl-CoA [cytosol] + PPi [cytosol] | several | - | - | -
(reversible) (No5) | 0.000231481 prot_Q9UKU0 [extracellular] + pmet_HMR_0200_REV [cytosol] → (9E)-tetradecenoic acid [cytosol] + ATP [cytosol] + CoA [cytosol] | several | - | - | -
(reversible) (No5) | 0.000231481 prot_Q9UKU0 [extracellular] + pmet_HMR_0204_REV [cytosol] → (7Z)-tetradecenoic acid [cytosol] + ATP [cytosol] + CoA [cytosol] | several | - | - | -
(reversible) (No5) | 0.00957854 prot_Q9UKU0 [extracellular] + pmet_HMR_0209_REV [cytosol] → 5-tetradecenoyl-CoA [cytosol] + AMP [cytosol] + PPi [cytosol] | several | - | - | -
(reversible) (No5) | 0.00957854 prot_Q9UKU0 [extracellular] + pmet_HMR_0213_REV [cytosol] → AMP [cytosol] + pentadecanoyl-CoA [cytosol] + PPi [cytosol] | several | - | - | -
(reversible) (No5) | 0.00957854 prot_Q9UKU0 [extracellular] + pmet_HMR_0217_REV [cytosol] → AMP [cytosol] + palmitoyl-CoA [cytosol] + PPi [cytosol] | several | - | - | -
(reversible) (No5) | 0.00957854 prot_Q9UKU0 [extracellular] + pmet_HMR_0226_REV [cytosol] → AMP [cytosol] + palmitoleoyl-CoA [cytosol] + PPi [cytosol] | several | - | - | -
(reversible) (No5) | 0.00957854 prot_Q9UKU0 [extracellular] + pmet_HMR_0233_REV [cytosol] → 7-hexadecenoyl-CoA [cytosol] + AMP [cytosol] + PPi [cytosol] | several | - | - | -
(reversible) (No5) | 0.00957854 prot_Q9UKU0 [extracellular] + pmet_HMR_0237_REV [cytosol] → AMP [cytosol] + heptadecanoyl-CoA [cytosol] + PPi [cytosol] | several | - | - | -
(reversible) (No5) | 0.000231481 prot_Q9UKU0 [extracellular] + pmet_HMR_0241_REV [cytosol] → (10Z)-heptadecenoic acid [cytosol] + ATP [cytosol] + CoA [cytosol] | several | - | - | -
(reversible) (No5) | 0.00957854 prot_Q9UKU0 [extracellular] + pmet_HMR_0245_REV [cytosol] → 9-heptadecenoyl-CoA [cytosol] + AMP [cytosol] + PPi [cytosol] | several | - | - | -
(reversible) (No2) | 8.41751e-07 prot_P49753 [extracellular] + pmet_HMR_0249_REV [cytosol] → AMP [cytosol] + PPi [cytosol] + stearoyl-CoA [cytosol] | several | - | - | -
(reversible) (No6) | 0.00957854 prot_Q9UKU0 [extracellular] + pmet_HMR_0249_REV [cytosol] → AMP [cytosol] + PPi [cytosol] + stearoyl-CoA [cytosol] | several | - | - | -
(reversible) (No5) | 0.000231481 prot_Q9UKU0 [extracellular] + pmet_HMR_0255_REV [cytosol] → (13Z)-octadecenoic acid [cytosol] + ATP [cytosol] + CoA [cytosol] | several | - | - | -
(reversible) (No5) | 0.00957854 prot_Q9UKU0 [extracellular] + pmet_HMR_0259_REV [cytosol] → AMP [cytosol] + cis-vaccenoyl-CoA [cytosol] + PPi [cytosol] | several | - | - | -
(reversible) (No5) | 0.00957854 prot_Q9UKU0 [extracellular] + pmet_HMR_0267_REV [cytosol] → (9E)-octadecenoyl-CoA [cytosol] + AMP [cytosol] + PPi [cytosol] | several | - | - | -
(reversible) (No5) | 0.00957854 prot_Q9UKU0 [extracellular] + pmet_HMR_0271_REV [cytosol] → (13Z)-octadecenoyl-CoA [cytosol] + AMP [cytosol] + PPi [cytosol] | several | - | - | -
(reversible) (No5) | 0.000231481 prot_Q9UKU0 [extracellular] + pmet_HMR_0275_REV [cytosol] → (6Z,9Z)-octadecadienoic acid [cytosol] + ATP [cytosol] + CoA [cytosol] | several | - | - | -
(reversible) (No5) | 0.00957854 prot_Q9UKU0 [extracellular] + pmet_HMR_0279_REV [cytosol] → AMP [cytosol] + nonadecanoyl-CoA [cytosol] + PPi [cytosol] | several | - | - | -
(reversible) (No5) | 0.00957854 prot_Q9UKU0 [extracellular] + pmet_HMR_0283_REV [cytosol] → AMP [cytosol] + eicosanoyl-CoA [cytosol] + PPi [cytosol] | several | - | - | -
(reversible) (No5) | 0.000231481 prot_Q9UKU0 [extracellular] + pmet_HMR_0289_REV [cytosol] → (13Z)-eicosenoic acid [cytosol] + ATP [cytosol] + CoA [cytosol] | several | - | - | -
(reversible) (No5) | 0.00957854 prot_Q9UKU0 [extracellular] + pmet_HMR_0293_REV [cytosol] → (11Z)-eicosenoyl-CoA [cytosol] + AMP [cytosol] + PPi [cytosol] | several | - | - | -
(reversible) (No5) | 0.000231481 prot_Q9UKU0 [extracellular] + pmet_HMR_0297_REV [cytosol] → 9-eicosenoic acid [cytosol] + ATP [cytosol] + CoA [cytosol] | several | - | - | -

Subsystem: Transport